Pyrimidine metabolism in an organism or community that the file does not name
Subsystem of AAA028G02 (joshamilton/Hamilton_acI_2017), a genome-scale metabolic model of an organism or community that the file does not name. It holds 23 reactions and 20 genes.
The model file names no subsystems; reactions are grouped by the subsystem or pathway that their identifiers have in BiGG, VMH, KEGG or MetaCyc, so a group may be only a fragment of its pathway.

reaction | equation | compartment | EC | gene rule | PMID
rxn01018_c: Carbamoyl-phosphate:L-aspartate carbamoyltransferase | L-Aspartate + Carbamoylphosphate -> N-Carbamoyl-L-aspartate | cytosol | 2.1.3.2 | AAA028G02_CDS_2269 | -
rxn01465_c: (S)-Dihydroorotate amidohydrolase | S-Dihydroorotate <-> N-Carbamoyl-L-aspartate | cytosol | 3.5.2.3 | AAA028G02_CDS_2270 | -
rxn01360_c: (S)-Dihydroorotate:oxygen oxidoreductase | S-Dihydroorotate -> Orotate | cytosol | 1.3.3.1, 1.3.98.1 | AAA028G02_CDS_2273 and AAA028G02_CDS_2274 | -
rxn01362_c: Orotidine-5'-phosphate:pyrophosphate phosphoribosyltransferase | PRPP + Orotate -> Orotidylic acid | cytosol | 2.4.2.10 | AAA028G02_CDS_1883 | -
rxn00710_c: Orotidine-5'-phosphate carboxy-lyase | Orotidylic acid -> UMP | cytosol | 4.1.1.23 | AAA028G02_CDS_2275 | -
rxn00708_c: Uridine 5'-monophosphate phosphohydrolase | UMP -> Uridine | cytosol | 3.1.3.5 | AAA028G02_CDS_1973 | -
rxn00363_c: Cytidine-5'-monophosphate phosphohydrolase | CMP -> Cytidine | cytosol | 3.1.3.5, 3.1.3.91 | AAA028G02_CDS_1973 | -
rxn01368_c: Cytidine aminohydrolase | Cytidine -> Uridine | cytosol | 3.5.4.5 | AAA028G02_CDS_2500 | -
rxn01218_c: 2'-Deoxycytidine 5'-monophosphate phosphohydrolase | dCMP -> Deoxycytidine | cytosol | 3.1.3.-, 3.1.3.5 | AAA028G02_CDS_1973 | -
rxn01800_c: Deoxycytidine aminohydrolase | Deoxycytidine -> Deoxyuridine | cytosol | 3.5.4.14, 3.5.4.5 | AAA028G02_CDS_2500 | -
rxn01518_c: ATP:deoxyuridine 5'-phosphotransferase | Deoxyuridine <-> dUMP | cytosol | 2.7.1.21 | AAA028G02_CDS_2293 | -
rxn01521_c: 5'-nucleotidase (dUMP) | dUMP -> Deoxyuridine | cytosol | 3.1.3.5 | AAA028G02_CDS_1973 | -
rxn01799_c: deoxyuridine:orthophosphate 2-deoxy-D-ribosyltransferase | Deoxyuridine <-> Uracil + deoxyribose-1-phosphate | cytosol | 2.4.2.1, 2.4.2.23, 2.4.2.3 | AAA028G02_CDS_2493 | -
rxn00711_c: UMP:pyrophosphate phosphoribosyltransferase | Uracil + PRPP -> UMP | cytosol | 2.4.2.9 | (AAA028G02_CDS_1984 or AAA028G02_CDS_2268) and AAA028G02_CDS_2268 | -
rxn00776_c: Uracil hydro-lyase (adding D-ribose 5-phosphate) | Uracil + ribose-5-phosphate -> Pseudouridine 5'-phosphate | cytosol | 3.2.-.-, 4.2.1.70 | (AAA028G02_CDS_2546 and AAA028G02_CDS_2091) or unknown genes and AAA028G02_CDS_2448 and unknown gene and AAA028G02_CDS_2324) | -
rxn01146_c: Thymidine:orthophosphate deoxyribosyltransferase | Thymidine <-> Thymine + deoxyribose-1-phosphate | cytosol | 2.4.2.2, 2.4.2.4 | AAA028G02_CDS_2499 | -
rxn01672_c: dCTP aminohydrolase | dCTP -> dUTP | cytosol | 3.5.4.13 | AAA028G02_CDS_1895 | -
rxn05289_c: TRDR | trdox <-> trdrd | cytosol | 1.6.4.5, 1.8.1.9 | AAA028G02_CDS_1911 | -
rxn01143_c: ATP:thymidine 5'-phosphotransferase | Thymidine <-> dTMP | cytosol | 2.7.1.21 | AAA028G02_CDS_2293 | -
rxn01145_c: Thymidylate 5'-phosphohydrolase | dTMP -> Thymidine | cytosol | 3.1.3.35, 3.1.3.5 | AAA028G02_CDS_1973 | -
rxn00410_c: UTP:ammonia ligase(ADP-forming) | UTP <-> CTP | cytosol | 6.3.4.2 | AAA028G02_CDS_2331 | -
rxn00407_c: CTP aminohydrolase | CTP -> UTP | cytosol | 3.5.4.13 | AAA028G02_CDS_1895 | -
rxn00412_c: UTP:ammonia ligase(ADP-forming) | UTP -> CTP | cytosol | 6.3.4.2 | AAA028G02_CDS_2331 | -

Genes: AAA028G02_CDS_2269, AAA028G02_CDS_2293, AAA028G02_CDS_2275, AAA028G02_CDS_2500, AAA028G02_CDS_2331, AAA028G02_CDS_1984, AAA028G02_CDS_2268, AAA028G02_CDS_2546, AAA028G02_CDS_2091, AAA028G02_CDS_2448, AAA028G02_CDS_2324, AAA028G02_CDS_2273, AAA028G02_CDS_2274, AAA028G02_CDS_1973, AAA028G02_CDS_2270, AAA028G02_CDS_2499, AAA028G02_CDS_1895, AAA028G02_CDS_1911, AAA028G02_CDS_1883, AAA028G02_CDS_2493